Purine and Pyrimidine Biosynthesis in Limosilactobacillus reuteri
Subsystem of Lreu_draft_3_refined_part02 (Lactobacillus_reuteri_MM41A_GEM), a genome-scale metabolic model of Limosilactobacillus reuteri. It holds 25 reactions and 39 genes.
The model file names no subsystems; reactions are grouped by the subsystem or pathway that their identifiers have in BiGG, VMH, KEGG or MetaCyc, so a group may be only a fragment of its pathway.

1. Phosphoribosylaminoimidazole carboxylase (mutase rxn) (AIRC3), EC 5.4.99.18
   5-amino-1-(5-phospho-D-ribosyl)imidazole-4-carboxylate <-> 5-phosphoribosyl-5-carboxyaminoimidazole  (cytosol)
   Genes: MBLCLPDI_00140

2. Aspartate carbamoyltransferase (ASPCT), EC 2.1.3.2
   L-Aspartate + Carbamoyl phosphate -> N-Carbamoyl-L-aspartate + H+ + Phosphate  (cytosol)
   Genes: (b4244_missing and MBLCLPDI_00129) or MBLCLPDI_00129

3. Dihydroorotase (DHORTS), EC 3.5.2.3
   (S)-Dihydroorotate + H2O <-> N-Carbamoyl-L-aspartate + H+  (cytosol)
   Genes: MBLCLPDI_00130

4. CTP synthase (glutamine) (CTPS2), EC 6.3.4.2
   ATP + L-Glutamine + H2O + UTP -> ADP + CTP + L-Glutamate + 2 H+ + Phosphate  (cytosol)
   Genes: MBLCLPDI_00248 or MBLCLPDI_02105

5. Dihydoorotic acid dehydrogenase  irreversible (DHORDi), EC 1.3.99.11
   (S)-Dihydroorotate + O2 <-> Hydrogen peroxide + Orotate  (cytosol)
   Genes: (LLMG_RS05610_missing and MBLCLPDI_00131) or LLMG_RS04850_missing

6. Orotate phosphoribosyltransferase (ORPT), EC 2.4.2.10
   Orotidine 5'-phosphate + Diphosphate <-> Orotate + 5-Phospho-alpha-D-ribose 1-diphosphate  (cytosol)
   Genes: MBLCLPDI_00133

7. Glutamine phosphoribosyldiphosphate amidotransferase (GLUPRT), EC 2.4.2.14
   L-Glutamine + H2O + 5-Phospho-alpha-D-ribose 1-diphosphate -> L-Glutamate + Diphosphate + 5-Phospho-beta-D-ribosylamine  (cytosol)
   Genes: MBLCLPDI_00147

8. Phosphoribosylglycinamide synthase (PRAGSr), EC 6.3.4.13
   ATP + Glycine + 5-Phospho-beta-D-ribosylamine -> ADP + N1-(5-Phospho-D-ribosyl)glycinamide + H+ + Phosphate  (cytosol)
   Genes: MBLCLPDI_00151

9. Phosphoribosylglycinamide formyltransferase (GARFT), EC 2.1.2.2
   10-Formyltetrahydrofolate + N1-(5-Phospho-D-ribosyl)glycinamide <-> N2-Formyl-N1-(5-phospho-D-ribosyl)glycinamide + H+ + 5,6,7,8-Tetrahydrofolate  (cytosol)
   Genes: MBLCLPDI_00149

10. phosphoribosylformylglycinamidine synthase (PRFGS), EC 6.3.5.3
   ATP + N2-Formyl-N1-(5-phospho-D-ribosyl)glycinamide + L-Glutamine + H2O -> ADP + 2-(Formamido)-N1-(5-phospho-D-ribosyl)acetamidine + L-Glutamate + H+ + Phosphate  (cytosol)
   Genes: (MBLCLPDI_00145 and LLMG_RS04955_missing and MBLCLPDI_00146) or MBLCLPDI_00146 or MBLCLPDI_00144 or MBLCLPDI_00145

11. Phosphoribosylaminoimidazole synthetase (PRAIS), EC 6.3.3.1
   ATP + 2-(Formamido)-N1-(5-phospho-D-ribosyl)acetamidine -> ADP + 5-amino-1-(5-phospho-D-ribosyl)imidazole + H+ + Phosphate  (cytosol)
   Genes: MBLCLPDI_00148

12. Phosphoribosylaminoimidazole carboxylase (AIRC2), EC 6.3.4.18
   5-amino-1-(5-phospho-D-ribosyl)imidazole + ATP + Bicarbonate -> 5-phosphoribosyl-5-carboxyaminoimidazole + ADP + H+ + Phosphate  (cytosol)
   Genes: MBLCLPDI_00141

13. Phosphoribosylaminoimidazolecarboxamide formyltransferase (AICART), EC 2.1.2.3
   10-Formyltetrahydrofolate + 5-Amino-1-(5-Phospho-D-ribosyl)imidazole-4-carboxamide <-> 5-Formamido-1-(5-phospho-D-ribosyl)imidazole-4-carboxamide + 5,6,7,8-Tetrahydrofolate  (cytosol)
   Genes: MBLCLPDI_00150

14. IMP cyclohydrolase (IMPC), EC 2.1.2.3, 3.5.4.10
   H2O + IMP <-> 5-Formamido-1-(5-phospho-D-ribosyl)imidazole-4-carboxamide  (cytosol)
   Genes: MBLCLPDI_00150

15. Orotidine-5'-phosphate decarboxylase (OMPDC), EC 4.1.1.23
   H+ + Orotidine 5'-phosphate -> CO2 + UMP  (cytosol)
   Genes: MBLCLPDI_00132

16. Phosphoribosylaminoimidazolesuccinocarboxamide synthase (PRASCSi), EC 6.3.2.6
   5-amino-1-(5-phospho-D-ribosyl)imidazole-4-carboxylate + L-Aspartate + ATP <-> (S)-2-[5-Amino-1-(5-phospho-D-ribosyl)imidazole-4-carboxamido]succinate + ADP + H+ + Phosphate  (cytosol)
   Genes: MBLCLPDI_00143

17. Adenylosuccinate lyase (ADSL2r), EC 4.3.2.2
   (S)-2-[5-Amino-1-(5-phospho-D-ribosyl)imidazole-4-carboxamido]succinate -> 5-Amino-1-(5-Phospho-D-ribosyl)imidazole-4-carboxamide + Fumarate  (cytosol)
   Genes: MBLCLPDI_00142

18. YUMP synthetase (YUMPS)
   Alpha-D-Ribose 5-phosphate + Uracil <-> H2O + Pseudouridine 5 phosphate  (cytosol)
   Genes: MBLCLPDI_01604 or MBLCLPDI_00786 or llmg_2518_missing or MBLCLPDI_00650 or MBLCLPDI_01016 or MBLCLPDI_01985 or MBLCLPDI_00845 or MBLCLPDI_01604 or MBLCLPDI_01678 or MBLCLPDI_00786 or MBLCLPDI_01016 or MBLCLPDI_01985 or MBLCLPDI_01016 or MBLCLPDI_01985 or MBLCLPDI_01604 or MBLCLPDI_00845 or MBLCLPDI_01678 or lp_1319_missing or MBLCLPDI_00786 or MBLCLPDI_00650

19. Adenylsuccinate lyase (ADSL1r), EC 4.3.2.2
   N6-(1,2-Dicarboxyethyl)-AMP -> AMP + Fumarate  (cytosol)
   Genes: MBLCLPDI_00142

20. Adenylosuccinate synthase (ADSS), EC 6.3.4.4
   L-Aspartate + GTP + IMP -> N6-(1,2-Dicarboxyethyl)-AMP + GDP + 2 H+ + Phosphate  (cytosol)
   Genes: MBLCLPDI_00074

21. Guanylate kinase  GMPdATP (GK2), EC 2.7.4.8
   DATP + GMP <-> DADP + GDP  (cytosol)
   Genes: MBLCLPDI_01308 or MBLCLPDI_01794

22. GMP reductase (GMPR), EC 1.7.1.7
   GMP + 2 H+ + Nicotinamide adenine dinucleotide phosphate - reduced -> IMP + Nicotinamide adenine dinucleotide phosphate + Ammonium  (cytosol)
   Genes: MBLCLPDI_00073

23. IMP dehydrogenase (IMPD), EC 1.1.1.205
   H2O + IMP + Nicotinamide adenine dinucleotide -> H+ + Nicotinamide adenine dinucleotide - reduced + Xanthosine 5'-phosphate  (cytosol)
   Genes: MBLCLPDI_00122

24. GMP synthase (GMPS), EC 6.3.5.2
   ATP + Ammonium + Xanthosine 5'-phosphate -> AMP + GMP + 2 H+ + Diphosphate  (cytosol)
   Genes: MBLCLPDI_01772

25. GMP synthase (GMPS2), EC 6.3.5.2
   ATP + L-Glutamine + H2O + Xanthosine 5'-phosphate -> AMP + L-Glutamate + GMP + 2 H+ + Diphosphate  (cytosol)
   Genes: MBLCLPDI_01772 or MBLCLPDI_02058

Genes: MBLCLPDI_00142, MBLCLPDI_00074, MBLCLPDI_00150, MBLCLPDI_00141, MBLCLPDI_00140, b4244_missing, MBLCLPDI_00129, MBLCLPDI_00248, MBLCLPDI_02105, LLMG_RS05610_missing, MBLCLPDI_00131, LLMG_RS04850_missing, MBLCLPDI_00130, MBLCLPDI_00149, MBLCLPDI_01308, MBLCLPDI_01794, MBLCLPDI_00147, MBLCLPDI_00073, MBLCLPDI_01772, MBLCLPDI_02058, MBLCLPDI_00122, MBLCLPDI_00132, MBLCLPDI_00133, MBLCLPDI_00151, MBLCLPDI_00148, MBLCLPDI_00143, MBLCLPDI_00145, LLMG_RS04955_missing, MBLCLPDI_00146, MBLCLPDI_00144, MBLCLPDI_01604, MBLCLPDI_00786, llmg_2518_missing, MBLCLPDI_00650, MBLCLPDI_01016, MBLCLPDI_01985, MBLCLPDI_00845, MBLCLPDI_01678, lp_1319_missing